Folate Metabolism in an organism or community that the file does not name
Subsystem of SRR9219861.asm1 (Gibbons-Lab/2021_microbiome_course_data), a genome-scale metabolic model of an organism or community that the file does not name. It holds 17 reactions and 21 genes.
The model file names no subsystems; reactions are grouped by the subsystem or pathway that their identifiers have in BiGG, VMH, KEGG or MetaCyc, so a group may be only a fragment of its pathway.

1. Alkaline phosphatase  Dihydroneopterin (AKP1), EC 3.1.3.1
   2-Amino-4-hydroxy-6-(erythro-1,2,3-trihydroxypropyl)dihydropteridine triphosphate + 3 H2O → Dihydroneopterin + 2 H+ + 3 Phosphate  (cytosol)
   Genes: k141_243_12 or k141_246_35

2. Folate reductase (FOLR2), EC 1.5.1.3
   Folate + NADPH + H+ → 7,8-Dihydrofolate + NADP+  (cytosol)
   Genes: k141_290_63

3. Glycolaldehyde dehydrogenase (GCALDD), EC 1.2.1.21
   Glycolaldehyde + H2O + NAD+ → Glycolate + 2 H+ + NADH  (cytosol)
   Genes: k141_116_12 or k141_242_13 or k141_265_51 or k141_4_33 or k141_4_9

4. 2-amino-4-hydroxy-6-hydroxymethyldihydropteridine diphosphokinase (HPPK)
   2 Amino 4 hydroxy 6 hydroxymethyl 7 8 dihydropteridine + ATP → 2 Amino 4 hydroxy 6 hydroxymethyl 7 8 dihydropteridine diphosphate + AMP + H+  (cytosol)
   Genes: k141_34_9 or k141_73_46

5. Dihydropteroate synthase (FOLD3), EC 2.5.1.15
   2 Amino 4 hydroxy 6 hydroxymethyl 7 8 dihydropteridine diphosphate + 4-Aminobenzoate → Dihydropteroate + Diphosphate  (cytosol)
   Genes: k141_73_46

6. Aminomethyltransferase (FOMETRi), EC 2.1.2.10
   5-Formyltetrahydrofolate + H+ → H2O + 5,10-Methenyltetrahydrofolate  (cytosol)
   Genes: k141_132_15 or k141_132_21

7. Methenyltetrahydrofolate cyclohydrolase (MTHFC), EC 1.5.1.15, 3.5.4.9
   H2O + 5,10-Methenyltetrahydrofolate ⇌ 10-Formyltetrahydrofolate + H+  (cytosol)
   Genes: k141_121_4

8. Formyltetrahydrofolate deformylase (FTHFD), EC 3.5.1.10
   10-Formyltetrahydrofolate + H2O → Formate + H+ + 5,6,7,8-Tetrahydrofolate  (cytosol)
   Genes: k141_45_7

9. Formate-tetrahydrofolate ligase (FTHFLi), EC 6.3.4.3
   ATP + Formate + 5,6,7,8-Tetrahydrofolate → 10-Formyltetrahydrofolate + ADP + Phosphate  (cytosol)
   Genes: k141_121_4

10. Glycine Cleavage System (GLYCL), EC 1.4.4.2, 1.8.1.4, 2.1.2.10
   Glycine + NAD+ + 5,6,7,8-Tetrahydrofolate → CO2 + 5,10-Methylenetetrahydrofolate + NADH + Ammonium  (cytosol)
   Genes: k141_132_22 or (k141_132_21 and k141_132_22 and k141_132_23 and k141_264_21)

11. Methylenetetrahydrofolate dehydrogenase (NADP) (MTHFD), EC 1.5.1.5
   5,10-Methylenetetrahydrofolate + NADP+ ⇌ 5,10-Methenyltetrahydrofolate + NADPH  (cytosol)
   Genes: k141_121_4

12. Methenyltetrahydrofolate cyclohydrolase (MTHFC_1), EC 1.5.1.15, 3.5.4.9
   H2O + 5,10-Methenyltetrahydrofolate → 10-Formyltetrahydrofolate + H+  (cytosol)
   Genes: k141_121_4

13. Tetrahydrofolate aminomethyltransferase (THFAT), EC 2.1.2.10
   H2O + 5,10-Methenyltetrahydrofolate → 5-Formyltetrahydrofolate + H+  (cytosol)
   Genes: k141_285_32

14. 5 formethyltetrahydrofolate cyclo ligase (FTHFCL), EC 6.3.3.2
   5-Formyltetrahydrofolate + ATP → ADP + 5,10-Methenyltetrahydrofolate + Phosphate  (cytosol)
   Genes: k141_132_15

15. Methylenetetrahydrofolate dehydrogenase  NAD (MTHFD2i), EC 1.5.1.15
   5,10-Methylenetetrahydrofolate + NAD+ → 5,10-Methenyltetrahydrofolate + NADH  (cytosol)
   Genes: k141_121_4 or k141_31_1

16. 5,10-methylenetetrahydrofolate reductase (NADH) (MTHFR2), EC 1.5.1.20
   2 H+ + 5,10-Methylenetetrahydrofolate + NADH → 5-Methyltetrahydrofolate + NAD+  (cytosol)
   Genes: k141_3_47

17. 5 10 methylenetetrahydrofolatereductase  NADPH (MTHFR3), EC 1.5.1.20
   2 H+ + 5,10-Methylenetetrahydrofolate + NADPH → 5-Methyltetrahydrofolate + NADP+  (cytosol)
   Genes: k141_31_10 or k141_3_47

Genes: k141_243_12, k141_246_35, k141_73_46, k141_290_63, k141_132_15, k141_132_21, k141_45_7, k141_121_4, k141_116_12, k141_242_13, k141_265_51, k141_4_33, k141_4_9, k141_132_22, k141_132_23, k141_264_21, k141_34_9, k141_31_1, k141_3_47, k141_31_10, k141_285_32